Cardiolipin Biosynthesis CL(20:4(5Z,8Z,11Z,14Z)/18:1(9Z)/18:1(9Z)/18:1(9Z)) (SMP0699860)

Organism: Rattus norvegicus
Category: Metabolite Pathway / Metabolic
Propagated by homology from SMP0240936

Description
Cardiolipin (CL) is an important component of the inner mitochondrial membrane where it constitutes about 20% of the total lipid composition. It is essential for the optimal function of numerous enzymes that are involved in mitochondrial energy metabolism (Wikipedia). Cardiolipin biosynthesis occurs mainly in the mitochondria, but there also exists an alternative synthesis route for CDP-diacylglycerol that takes place in the endoplasmic reticulum. This second route may supplement this pathway. All membrane-localized enzymes are coloured dark green in the image. First, dihydroxyacetone phosphate (or glycerone phosphate) from glycolysis is used by the cytosolic enzyme glycerol-3-phosphate dehydrogenase [NAD(+)] to synthesize sn-glycerol 3-phosphate. Second, the mitochondrial outer membrane enzyme glycerol-3-phosphate acyltransferase esterifies an acyl-group to the sn-1 position of sn-glycerol 3-phosphate to form 1-acyl-sn-glycerol 3-phosphate (lysophosphatidic acid or LPA). Third, the enzyme 1-acyl-sn-glycerol-3-phosphate acyltransferase converts LPA into phosphatidic acid (PA or 1,2-diacyl-sn-glycerol 3-phosphate) by esterifying an acyl-group to the sn-2 position of the glycerol backbone. PA is then transferred to the inner mitochondrial membrane to continue cardiolipin synthesis. Fourth, magnesium-dependent phosphatidate cytidylyltransferase catalyzes the conversion of PA into CDP-diacylglycerol. Fifth, CDP-diacylglycerol--glycerol-3-phosphate 3-phosphatidyltransferase synthesizes phosphatidylglycerophosphate (PGP). Sixth, phosphatidylglycerophosphatase and protein-tyrosine phosphatase dephosphorylates PGP to form phosphatidylglycerol (PG). Last, cardiolipin synthase catalyzes the synthesis of cardiolipin by transferring a phosphatidyl group from a second CDP-diacylglycerol to PG. It requires a divalent metal cation cofactor.

References
PMID 15057822, PMID 22673903, PMID 15489334, PMID 15632090